Citric Acid Cycle in Enterococcus faecalis 13 SD W 01
Subsystem of EMBL GEMs Enterococcus faecalis 13 SD W 01, a genome-scale metabolic model of Enterococcus faecalis 13 SD W 01. It holds 3 reactions and 1 gene.
The model file names no subsystems; reactions are grouped by the subsystem or pathway that their identifiers have in BiGG, VMH, KEGG or MetaCyc, so a group may be only a fragment of its pathway.

- FADH2 + Fumarate => FAD + Succinate in the cytosol. FRD (EC 1.3.5.1), no gene assigned.
- ATP + CoA + Succinate <=> ADP + Phosphate + Succinyl-CoA in the cytosol. Succinyl-CoA synthetase (ADP-forming) (EC 6.2.1.5), no gene assigned.
- 2-Oxoglutarate + H+ => CO2 + Succinic semialdehyde in the cytosol. 2 oxoglutarate decarboxylase (EC 4.1.1.71), encoded by WP_016625149.1.